One subsystem of Model Exported from COBRA Toolbox (duartetorreserick/Genome-scale_metabolic_reconstruction), a genome-scale metabolic model of an organism or community that the file does not name: 3 reactions and 7 genes.
The model file names no subsystems; reactions are grouped by the subsystem or pathway that their identifiers have in BiGG, VMH, KEGG or MetaCyc, so a group may be only a fragment of its pathway.

- 2 H+ + hydrogen peroxide + 2 L-ascorbate => 2 H2O + 2 monodehydroascorbate radical in the cytosol. L-ascorbate peroxidase, encoded by G_PHVUL.009G093000 or G_PHVUL.009G126500 or G_PHVUL.011G071300 or G_PHVUL.011G035000 or G_PHVUL.008G176700 or G_PHVUL.002G107000 or G_PHVUL.002G104700.
- 2 monodehydroascorbate radical => H+ + L-dehydro-ascorbate + L-ascorbate in the cytosol. rxn02280, no gene assigned.
- NADPH + 2 monodehydroascorbate radical => H+ + NADP+ + 2 L-ascorbate in the cytosol. RXN-3522 (EC 1.6.5.-), no gene assigned.

Subsystem: ascorbate glutathione cycle